Organism: Mus musculus
Category: Metabolic
Propagated by homology from PW020810

Description:
A triglyceride (TG, triacylglycerol, TAG, or triacylglyceride) is an ester derived from glycerol and three fatty acids. Triglycerides are the main constituents of body fat in humans and other animals, as well as vegetable fat. They are also present in the blood to enable the bidirectional transference of adipose fat and blood glucose from the liver, and are a major component of human skin oils. (Wikipedia) De novo biosynthesis of triglycerides is also known as the phosphatidic acid pathway, and it is mainly associated with the liver and adipose tissue. All membrane-localized enzymes are coloured dark green in the image. First, dihydroxyacetone phosphate (or glycerone phosphate) from glycolysis is used by the cytosolic enzyme glycerol-3-phosphate dehydrogenase [NAD(+)] to synthesize sn-glycerol 3-phosphate. Second, the mitochondrial outer membrane enzyme glycerol-3-phosphate acyltransferase esterifies an acyl-group to the sn-1 position of sn-glycerol 3-phosphate to form 1-acyl-sn-glycerol 3-phosphate (lysophosphatidic acid or LPA). The next three steps are localized to the endoplasmic reticulum membrane. The enzyme 1-acyl-sn-glycerol-3-phosphate acyltransferase converts LPA into phosphatidic acid (1,2-diacyl-sn-glycerol 3-phosphate) by esterifying an acyl-group to the sn-2 position of the glycerol backbone. Next, magnesium-dependent phosphatidate phosphatase catalyzes the conversion of phosphatidic acid into diacylglycerol. Last, the enzyme diacylglycerol O-acyltransferase synthesizes triacylglycerol from diacylglycerol and a fatty acyl-CoA.

Proteins:
Glycerol-3-phosphate dehydrogenase [NAD(+)], cytoplasmic (Gpd1, P13707)

Metabolites:
Coenzyme A; DG(22:0/22:5(4Z,7Z,10Z,13Z,16Z)/0:0); Dihydroxyacetone phosphate; Docosanoyl-CoA; Glycerol 3-phosphate; Hydrogen Ion; LysoPA(22:0/0:0); NAD; NADH; Osbondoyl-CoA; PA(22:0/22:5(4Z,7Z,10Z,13Z,16Z)); Phosphate; Stearidonoyl-CoA; TG(22:0/22:5(4Z,7Z,10Z,13Z,16Z)/18:4(6Z,9Z,12Z,15Z)); Water

Reactions among these elements:
1. Dihydroxyacetone phosphate + NADH => Glycerol 3-phosphate + NAD; enzyme: Glycerol-3-phosphate dehydrogenase [NAD(+)], cytoplasmic (Gpd1)
2. Docosanoyl-CoA + Glycerol 3-phosphate => Coenzyme A + LysoPA(22:0/0:0); enzyme: Glycerol-3-phosphate acyltransferase (Gpam)
3. LysoPA(22:0/0:0) + Osbondoyl-CoA => Coenzyme A + PA(22:0/22:5(4Z,7Z,10Z,13Z,16Z)); enzyme: 1-Acyl-sn-glycerol-3-phosphate acyltransferase (Agpat2)
4. PA(22:0/22:5(4Z,7Z,10Z,13Z,16Z)) + Water => DG(22:0/22:5(4Z,7Z,10Z,13Z,16Z)/0:0) + Phosphate; enzyme: Phosphatidate phosphatase (Lpin1)
5. DG(22:0/22:5(4Z,7Z,10Z,13Z,16Z)/0:0) + Stearidonoyl-CoA => TG(22:0/22:5(4Z,7Z,10Z,13Z,16Z)/18:4(6Z,9Z,12Z,15Z)) + Coenzyme A; enzyme: Diacylglycerol O-acyltransferase

Pathway: De Novo Triacylglycerol Biosynthesis TG(22:0/22:5(4Z,7Z,10Z,13Z,16Z)/18:4(6Z,9Z,12Z,15Z)) (PW135969)